One subsystem of EMBL GEMs Wolbachia endosymbiont of Onchocerca ochengi wOo, a genome-scale metabolic model of Wolbachia endosymbiont of Onchocerca ochengi wOo: 6 reactions and 4 genes.
The model file names no subsystems; reactions are grouped by the subsystem or pathway that their identifiers have in BiGG, VMH, KEGG or MetaCyc, so a group may be only a fragment of its pathway.

reaction | equation | compartment | EC | gene rule | PMID
Sedoheptulose 1,7-bisphosphate D-glyceraldehyde-3-phosphate-lyase | Sedoheptulose 1,7-bisphosphate ⇌ Dihydroxyacetone phosphate + D-Erythrose 4-phosphate | cytosol | 4.1.2.13 | - | -
Transaldolase | Glyceraldehyde 3-phosphate + Sedoheptulose 7-phosphate ⇌ D-Erythrose 4-phosphate + D-Fructose 6-phosphate | cytosol | 2.2.1.2 | WP_014868724.1 | -
Transketolase | D-Erythrose 4-phosphate + D-Xylulose 5-phosphate ⇌ D-Fructose 6-phosphate + Glyceraldehyde 3-phosphate | cytosol | 2.2.1.1 | WP_014869081.1 | -
Transketolase | Alpha-D-Ribose 5-phosphate + D-Xylulose 5-phosphate ⇌ Glyceraldehyde 3-phosphate + Sedoheptulose 7-phosphate | cytosol | 2.2.1.1 | WP_014869081.1 | -
Ribulose 5-phosphate 3-epimerase | D-Ribulose 5-phosphate ⇌ D-Xylulose 5-phosphate | cytosol | 5.1.3.1 | WP_014869125.1 | -
Sedoheptulose-bisphosphatase | H2O + Sedoheptulose 1,7-bisphosphate → Phosphate + Sedoheptulose 7-phosphate | cytosol | 3.1.3.37 | WP_044135436.1 | -

Subsystem: Pentose phosphate pathway